NAD Metabolism in an organism or community that the file does not name
Subsystem of SRR9206144.asm1 (Gibbons-Lab/2021_microbiome_course_data), a genome-scale metabolic model of an organism or community that the file does not name. It holds 5 reactions and 3 genes.
The model file names no subsystems; reactions are grouped by the subsystem or pathway that their identifiers have in BiGG, VMH, KEGG or MetaCyc, so a group may be only a fragment of its pathway.

1. Nicotinate-mononucleotide adenylyltransferase (NADS2), EC 6.3.5.1
   ATP + Deamino-NAD+ + L-Glutamine + H2O → AMP + L-Glutamate + H+ + Nicotinamide adenine dinucleotide + Diphosphate  (cytosol)
   Genes: k141_19_17

2. Nicotinamide ribonucleotide phosphohydrolase (NMNHYD), EC 3.1.3.-, 3.1.3.5
   H2O + NMN → Phosphate + N Ribosylnicotinamide  (cytosol)
   Genes: k141_113_15

3. Purine nucleoside phosphorylase (PNP), EC 2.4.2.1
   Phosphate + N Ribosylnicotinamide ⇌ H+ + Nicotinamide + Alpha-D-Ribose 1-phosphate  (cytosol)
   Genes: k141_38_18

4. Nucleotide phosphatase (NP1), EC 2.4.2.1
   H+ + Nicotinate + Alpha-D-Ribose 1-phosphate → Nicotinate D-ribonucleoside + Phosphate  (cytosol)
   Genes: k141_38_18

5. 5'-nucleotidase (NT5C), EC 3.1.3.-, 3.1.3.5
   H2O + Nicotinate D-ribonucleotide → Nicotinate D-ribonucleoside + Phosphate  (cytosol)
   Genes: k141_113_15